Cardiolipin Biosynthesis CL(14:1(11Z)/16:1(11Z)/16:1(9Z)/24:1(11Z)) (PW010092)

Organism: Saccharomyces cerevisiae S288C
Source: YMDB

Reactions of these enzymes among the pathway's metabolites
1. PA(14:1(11Z)/16:1(11Z)) + Hydrogen Ion + Cytidine triphosphate => Pyrophosphate + CDP-DG(14:1(11Z)/16:1(11Z)); enzyme: Phosphatidate cytidylyltransferase (CDS1), Phosphatidate cytidylyltransferase, mitochondrial (TAM41)
2. CDP-DG(14:1(11Z)/16:1(11Z)) + Glycerol 3-phosphate => PGP(14:1(11Z)/16:1(11Z)) + Hydrogen Ion + Cytidine monophosphate; enzyme: CDP-diacylglycerol--glycerol-3-phosphate 3-phosphatidyltransferase (PGS1)
3. PGP(14:1(11Z)/16:1(11Z)) + Water => Phosphate + PG(14:1(11Z)/16:1(11Z)); enzyme: Phosphatidylglycerophosphatase GEP4, mitochondrial (GEP4)
4. PG(14:1(11Z)/16:1(11Z)) + CDP-DG(16:1(9Z)/24:1(11Z)) => Cytidine monophosphate + Hydrogen Ion + CL(14:1(11Z)/16:1(11Z)/16:1(9Z)/24:1(11Z)); enzyme: Cardiolipin synthase (CRD1)
5. CL(14:1(11Z)/16:1(11Z)/16:1(9Z)/24:1(11Z)) => 1-MLCL(0:0/16:0/16:0/16:0); enzyme: Cld1p (N1P9W4)
6. 2-MLCL(16:0/16:0/16:0/0:0) => CL(14:1(11Z)/16:1(11Z)/16:1(9Z)/24:1(11Z)); enzyme: Taz1p (N1NWI7)

Proteins
Probable 1-acyl-sn-glycerol-3-phosphate acyltransferase (SLC1, YDL052C, P33333); Glycerol-3-phosphate O-acyltransferase 1 (GPT1, YBL011W, P32784); Glycerol-3-phosphate O-acyltransferase 2 (GPT2, YKR067W, P36148); Lysophospholipid acyltransferase (ALE1, YOR175C, Q08548); CDP-diacylglycerol--glycerol-3-phosphate 3-phosphatidyltransferase (PGS1, YCL004W, P25578); Phosphatidate cytidylyltransferase (CDS1, YBR029C, P38221); Cardiolipin synthase (CRD1, YDL142C, Q07560); Lipase 5 (TGL5, YOR081C, Q12043); Lipase 4 (TGL4, YKR089C, P36165); Phosphatidylglycerophosphatase GEP4, mitochondrial (GEP4, YHR100C, P38812); Taz1p (N1NWI7); Cld1p (N1P9W4); Mitochondrial distribution and morphology protein 35 (MDM35, YKL053C-A, O60200); Mitochondrial distribution and morphology protein 10 (MDM10, YAL010C, P18409); Maintenance of mitochondrial morphology protein 1 (MMM1, YLL006W, P41800); Mitochondrial distribution and morphology protein 34 (MDM34, YGL219C, P53083); Phosphatidate cytidylyltransferase, mitochondrial (TAM41, YGR046W, P53230); Protein UPS1, mitochondrial (UPS1, YLR193C, Q05776); Lysophosphatidic acid:oleoyl-CoA acyltransferase 1 (LOA1, YPR139C, Q06508); Mitochondrial distribution and morphology protein 12 (MDM12, YOL009C, Q92328)

Metabolites
Coenzyme A; Glycerol 3-phosphate; Pyrophosphate; LPA(16:0/0:0); Cytidine triphosphate; Palmityl-CoA; Dihydroxyacetone phosphate; Cytidine monophosphate; NADPH; NADP; hexadec-2-enoyl-CoA; palmitoyl-CoA; hydron; water; phosphate; PA(16:0/16:1(9Z)); CL(14:1(11Z)/16:1(11Z)/16:1(9Z)/24:1(11Z)); 1-MLCL(0:0/16:0/16:0/16:0); 2-MLCL(16:0/16:0/16:0/0:0); CDP-DG(14:1(11Z)/16:1(11Z)); CDP-DG(16:1(9Z)/24:1(11Z)); PA(14:1(11Z)/16:1(11Z)); PGP(14:1(11Z)/16:1(11Z)); PG(14:1(11Z)/16:1(11Z)); Glycerone phosphate